One subsystem of The Consensus Genome-Scale Metabolic Model of Yeast (kaistsystemsbiology/MEResource), a genome-scale metabolic model of Saccharomyces cerevisiae S288C: 5 reactions and 2 genes.
The model file names no subsystems; reactions are grouped by the subsystem or pathway that their identifiers have in BiGG, VMH, KEGG or MetaCyc, so a group may be only a fragment of its pathway.

reaction | equation | compartment | EC | gene rule | PMID
arabinose reductase | H+ + L-arabinose + NADPH → L-arabinitol + NADP(+) | cytoplasm | 1.1.1.-, 1.1.1.21 | GRE3 | -
L-arabinitol:NAD+ 4-oxidoreductase (L-xylulose-forming) | L-arabinitol + NAD → H+ + NADH + L-xylulose | cytoplasm | 1.1.1.12 | - | -
Xylitol:NADP+ 4-oxidoreductase (L-xylulose-forming) | H+ + NADPH + L-xylulose ⇌ NADP(+) + xylitol | cytoplasm | 1.1.1.10 | - | -
xylitol dehydrogenase (D-xyulose-forming) | NAD + xylitol → D-xylulose + H+ + NADH | cytoplasm | 1.1.1.9 | XYL2 | -
D-arabinitol:NAT 4-oxidoreductase | NAD + D-arabinitol → D-xylulose + H+ + NADH | cytoplasm | 1.1.1.11 | - | -

Subsystem: Pentose and glucuronate interconversions